Microbial metabolism in diverse environments - Desulfovibrio fairfieldensis
KEGG pathway dfi01120
Organism: Desulfovibrio fairfieldensis (Prokaryotes > Bacteria > Thermodesulfobacteriota > Desulfovibrio)
Derived from the reference map by orthology, which does not show that the pathway is active here.
Class: Pathway map

Dissimilatory sulfate reduction, sulfate => H2S (module M00596, complete in this genome):
Step 1: Sulfate <=> Adenylyl sulfate. ATP + Sulfate <=> Diphosphate + Adenylyl sulfate (R00529, EC 2.7.7.4). Catalysed by sulfate adenylyltransferase: sat (AXF13_00310).
Step 2: Adenylyl sulfate <=> Sulfite. AMP + Sulfite + FAD <=> Adenylyl sulfate + FADH2 (R08553, EC 1.8.99.2). Catalysed by adenylylsulfate reductase, subunit A: AXF13_12610; adenylylsulfate reductase, subunit B: AXF13_12615.
Step 3: Sulfite <=> Protein-trisulfide. Protein-trisulfide + NAD+ + 3 H2O <=> Protein dithiol + Sulfite + NADH + H+ (R00861, EC 1.8.1.22). Catalysed by dissimilatory sulfite reductase alpha subunit: AXF13_14280; dissimilatory sulfite reductase beta subunit: AXF13_14285.
Step 4: Protein-trisulfide <=> Hydrogen sulfide. Hydrogen sulfide + Protein dithiol + 2 p-Benzoquinone <=> Protein-trisulfide + 2 Hydroquinone (R13227, EC 1.8.5.10). Catalysed by [DsrC]-trisulfide reductase subunit M: AXF13_00285; [DsrC]-trisulfide reductase subunit K: AXF13_00280; [DsrC]-trisulfide reductase subunit O: AXF13_00270; [DsrC]-trisulfide reductase subunit P: AXF13_00265.

Dissimilatory nitrate reduction, nitrate => ammonia (module M00530, complete in this genome):
Step 1: Nitrate => Nitrite. Nitrite + Acceptor + H2O <=> Nitrate + Reduced acceptor (R00798, EC 1.7.99.-). Catalysed by nitrate reductase / nitrite oxidoreductase, alpha subunit: narZ (AXF13_11905); nitrate reductase / nitrite oxidoreductase, beta subunit: narH (AXF13_11910); nitrate reductase gamma subunit: AXF13_11920; nitrate reductase (cytochrome): AXF13_04500. Alternatively: Nitrate + Hydroquinone <=> Nitrite + Quinone + H2O (R09497, EC 1.7.5.1). Catalysed by nitrate reductase / nitrite oxidoreductase, alpha subunit: narZ; nitrate reductase / nitrite oxidoreductase, beta subunit: narH; nitrate reductase gamma subunit: AXF13_11920. Alternatively: 2 Ferrocytochrome + Nitrate <=> 2 Ferricytochrome + Nitrite + H2O (R03071, EC 1.9.6.1). Catalysed by nitrate reductase (cytochrome): AXF13_04500.
Step 2: Nitrite <=> Ammonia. Ammonia + 2 H2O + 6 Ferricytochrome c <=> Nitrite + 6 Ferrocytochrome c + 6 H+ (R05712, EC 1.7.2.2). Catalysed by nitrite reductase (cytochrome c-552): AXF13_13730; cytochrome c nitrite reductase small subunit: AXF13_13735.

Phosphate acetyltransferase-acetate kinase pathway, acetyl-CoA => acetate (module M00579, complete in this genome):
Step 1: Acetyl-CoA <=> Acetyl phosphate. Acetyl-CoA + Orthophosphate <=> CoA + Acetyl phosphate (R00230, EC 2.3.1.8). Catalysed by phosphate acetyltransferase: AXF13_15610.
Step 2: Acetyl phosphate <=> Acetate. ATP + Acetate <=> ADP + Acetyl phosphate (R00315, EC 2.7.2.1). Catalysed by acetate kinase: AXF13_15605.

Reductive citrate cycle (Arnon-Buchanan cycle) (module M00173, partly present):
Step 1: Acetyl-CoA <=> Pyruvate. 2 Reduced ferredoxin + Acetyl-CoA + CO2 + 2 H+ <=> 2 Oxidized ferredoxin + Pyruvate + CoA (R01196, EC 1.2.7.1, 1.2.7.11). Catalysed by 2-oxoglutarate/2-oxoacid ferredoxin oxidoreductase subunit alpha: AXF13_14930; 2-oxoglutarate/2-oxoacid ferredoxin oxidoreductase subunit beta: AXF13_14935; pyruvate-ferredoxin/flavodoxin oxidoreductase: AXF13_15615. Alternatively: Pyruvate + CoA + Oxidized flavodoxin <=> Acetyl-CoA + CO2 + Reduced flavodoxin (R10866, EC 1.2.8.1). Catalysed by pyruvate-ferredoxin/flavodoxin oxidoreductase: AXF13_15615.
Step 2: Pyruvate <=> Phosphoenolpyruvate. ATP + Pyruvate + H2O <=> AMP + Phosphoenolpyruvate + Orthophosphate (R00199, EC 2.7.9.2). Catalysed by pyruvate, water dikinase: AXF13_02595, AXF13_05160, AXF13_05175, AXF13_06500.
Step 3: Phosphoenolpyruvate <=> Oxaloacetate. Reaction R00345. No gene is listed for this step.
- Alternative to steps 2-3: Pyruvate <=> Oxaloacetate. ATP + Pyruvate + HCO3- <=> ADP + Orthophosphate + Oxaloacetate (R00344, EC 6.4.1.1). Catalysed by pyruvate carboxylase: AXF13_06505.
Step 4: Oxaloacetate <=> (S)-Malate. Reaction R00342. No gene is listed for this step.
Step 5: (S)-Malate <=> Fumarate. (S)-Malate <=> Fumarate + H2O (R01082, EC 4.2.1.2). Catalysed by fumarate hydratase subunit alpha: AXF13_13565, AXF13_15125; fumarate hydratase subunit beta: AXF13_15130.
Step 6: Fumarate <=> Succinate. Quinone + Succinate <=> Hydroquinone + Fumarate (R02164, EC 1.3.5.1). Catalysed by succinate dehydrogenase flavoprotein subunit: AXF13_15140; succinate dehydrogenase iron-sulfur subunit: AXF13_13555; succinate dehydrogenase membrane anchor subunit: AXF13_13550; succinate dehydrogenase flavoprotein subunit: AXF13_13545; succinate dehydrogenase iron-sulfur subunit: frdB (AXF13_15145); succinate dehydrogenase subunit C: AXF13_15135.
Step 7: Succinate <=> Succinyl-CoA. ATP + Succinate + CoA <=> ADP + Orthophosphate + Succinyl-CoA (R00405, EC 6.2.1.5). Catalysed by succinyl-CoA synthetase alpha subunit: AXF13_03930; succinyl-CoA synthetase beta subunit: AXF13_03925.
Step 8: Succinyl-CoA <=> 2-Oxoglutarate. 2 Reduced ferredoxin + Succinyl-CoA + CO2 + 2 H+ <=> 2 Oxidized ferredoxin + 2-Oxoglutarate + CoA (R01197, EC 1.2.7.11, 1.2.7.3). Catalysed by 2-oxoglutarate/2-oxoacid ferredoxin oxidoreductase subunit alpha: AXF13_14930; 2-oxoglutarate/2-oxoacid ferredoxin oxidoreductase subunit beta: AXF13_14935; 2-oxoglutarate ferredoxin oxidoreductase subunit delta: AXF13_14925; 2-oxoglutarate ferredoxin oxidoreductase subunit gamma: AXF13_14940.
Step 9: 2-Oxoglutarate <=> Isocitrate. Isocitrate + NADP+ <=> 2-Oxoglutarate + CO2 + NADPH + H+ (R00267, EC 1.1.1.42). Catalysed by isocitrate dehydrogenase: AXF13_13155.
Step 10: Isocitrate <=> cis-Aconitate. Isocitrate <=> cis-Aconitate + H2O (R01900, EC 4.2.1.3). Catalysed by aconitate hydratase: AXF13_13165.
Step 11: cis-Aconitate <=> Citrate. Citrate <=> cis-Aconitate + H2O (R01325, EC 4.2.1.3). Catalysed by aconitate hydratase: AXF13_13165.
Step 12: Citrate <=> (3S)-Citryl-CoA. Reaction R01322. No gene is listed for this step.
Step 13: (3S)-Citryl-CoA <=> Oxaloacetate + Acetyl-CoA. Reaction R00354. No gene is listed for this step.

Reductive pentose phosphate cycle (Calvin cycle) (module M00165, partly present):
Step 1: CO2 + D-Ribulose 1,5-bisphosphate <=> 3-Phospho-D-glycerate. Reaction R00024. No gene is listed for this step.
Step 2: 3-Phospho-D-glycerate <=> 3-Phospho-D-glyceroyl phosphate. ATP + 3-Phospho-D-glycerate <=> ADP + 3-Phospho-D-glyceroyl phosphate (R01512, EC 2.7.2.3). Catalysed by phosphoglycerate kinase: AXF13_10900.
Step 3: 3-Phospho-D-glyceroyl phosphate <=> D-Glyceraldehyde 3-phosphate. D-Glyceraldehyde 3-phosphate + Orthophosphate + NAD+ <=> 3-Phospho-D-glyceroyl phosphate + NADH + H+ (R01061, EC 1.2.1.12). Catalysed by glyceraldehyde 3-phosphate dehydrogenase (phosphorylating): AXF13_14405, AXF13_14950.
Step 4: D-Glyceraldehyde 3-phosphate <=> Glycerone phosphate (R01015, EC 5.3.1.1). Catalysed by triosephosphate isomerase (TIM): AXF13_06410.
Step 5: D-Glyceraldehyde 3-phosphate + Glycerone phosphate <=> D-Fructose 1,6-bisphosphate. D-Fructose 1,6-bisphosphate <=> Glycerone phosphate + D-Glyceraldehyde 3-phosphate (R01068, EC 4.1.2.13). Catalysed by fructose-bisphosphate aldolase, class II: AXF13_14410; fructose-bisphosphate aldolase / 2-amino-3,7-dideoxy-D-threo-hept-6-ulosonate synthase: AXF13_12000.
Step 6: D-Fructose 1,6-bisphosphate <=> D-Fructose 6-phosphate. D-Fructose 1,6-bisphosphate + H2O <=> D-Fructose 6-phosphate + Orthophosphate (R00762, EC 3.1.3.11). Catalysed by fructose-1,6-bisphosphatase II: AXF13_01800; fructose-1,6-bisphosphatase I: AXF13_06310.
Step 7: D-Fructose 6-phosphate + D-Glyceraldehyde 3-phosphate <=> D-Erythrose 4-phosphate + D-Xylulose 5-phosphate (R01067, EC 2.2.1.1). Catalysed by transketolase: AXF13_10905, AXF13_13965, AXF13_13970.
Step 8: D-Erythrose 4-phosphate + Glycerone phosphate <=> Sedoheptulose 1,7-bisphosphate. Sedoheptulose 1,7-bisphosphate <=> Glycerone phosphate + D-Erythrose 4-phosphate (R01829, EC 4.1.2.13). Catalysed by fructose-bisphosphate aldolase, class II: AXF13_14410.
Step 9: From the product of step 7: D-Erythrose 4-phosphate + D-Fructose 6-phosphate <=> Sedoheptulose 7-phosphate + D-Glyceraldehyde 3-phosphate. Reaction R08575. No gene is listed for this step.
Step 10: From the product of step 8: Sedoheptulose 1,7-bisphosphate <=> Sedoheptulose 7-phosphate. Reaction R01845. No gene is listed for this step.
Step 11: Sedoheptulose 7-phosphate + D-Glyceraldehyde 3-phosphate <=> D-Ribose 5-phosphate + D-Xylulose 5-phosphate (R01641, EC 2.2.1.1). Catalysed by transketolase: AXF13_10905, AXF13_13965, AXF13_13970.
Step 12: D-Ribose 5-phosphate <=> D-Ribulose 5-phosphate (R01056, EC 5.3.1.6). Catalysed by ribose 5-phosphate isomerase B: AXF13_05460.
Step 13: From the product of step 11: D-Xylulose 5-phosphate <=> D-Ribulose 5-phosphate. D-Ribulose 5-phosphate <=> D-Xylulose 5-phosphate (R01529, EC 5.1.3.1). Catalysed by ribulose-phosphate 3-epimerase: AXF13_10910.
Step 14: D-Ribulose 5-phosphate <=> D-Ribulose 1,5-bisphosphate. Reaction R01523. No gene is listed for this step.

Pentose phosphate pathway (Pentose phosphate cycle) (module M00004, partly present):
Step 1: beta-D-Glucose 6-phosphate <=> D-Glucono-1,5-lactone 6-phosphate. Reaction R02736 or R10907. No gene is listed for this step.
Step 2: D-Glucono-1,5-lactone 6-phosphate <=> 6-Phospho-D-gluconate. D-Glucono-1,5-lactone 6-phosphate + H2O <=> 6-Phospho-D-gluconate (R02035, EC 3.1.1.31). Catalysed by 6-phosphogluconolactonase: AXF13_03985.
Step 3: 6-Phospho-D-gluconate <=> D-Ribulose 5-phosphate. Reaction R01528 or R10221. No gene is listed for this step.
Step 4: D-Ribulose 5-phosphate <=> D-Xylulose 5-phosphate. Reaction R01529 (AXF13_10910), as in step 13 of module M00165.
Step 5: From the product of step 3: D-Ribulose 5-phosphate <=> D-Ribose 5-phosphate. Reaction R01056 (AXF13_05460), as in step 12 of module M00165.
Step 6: D-Ribose 5-phosphate + D-Xylulose 5-phosphate <=> Sedoheptulose 7-phosphate + D-Glyceraldehyde 3-phosphate. Reaction R01641 (AXF13_10905, AXF13_13965, AXF13_13970), as in step 11 of module M00165.
Step 7: Sedoheptulose 7-phosphate + D-Glyceraldehyde 3-phosphate <=> D-Erythrose 4-phosphate + D-Fructose 6-phosphate. Reaction R08575. No gene is listed for this step.
Step 8: D-Erythrose 4-phosphate + D-Xylulose 5-phosphate <=> D-Fructose 6-phosphate + D-Glyceraldehyde 3-phosphate. Reaction R01067 (AXF13_10905, AXF13_13965, AXF13_13970), as in step 7 of module M00165.
Step 9: D-Fructose 6-phosphate <=> alpha-D-Glucose 6-phosphate. alpha-D-Glucose 6-phosphate <=> D-Fructose 6-phosphate (R13199, EC 5.3.1.9). Catalysed by glucose-6-phosphate isomerase: AXF13_02640.
Step 10: alpha-D-Glucose 6-phosphate <=> beta-D-Glucose 6-phosphate (R02739, EC 5.3.1.9). Catalysed by glucose-6-phosphate isomerase: AXF13_02640.

Formaldehyde assimilation, serine pathway (module M00346, partly present):
Step 1: Glycine <=> L-Serine. 5,10-Methylenetetrahydrofolate + Glycine + H2O <=> Tetrahydrofolate + L-Serine (R00945, EC 2.1.2.1). Catalysed by glycine hydroxymethyltransferase: glyA (AXF13_03850).
Step 2: L-Serine <=> Hydroxypyruvate. L-Serine + Glyoxylate <=> Hydroxypyruvate + Glycine (R00588, EC 2.6.1.45). Catalysed by alanine-glyoxylate transaminase / serine-glyoxylate transaminase / serine-pyruvate transaminase: AXF13_09090.
Step 3: Hydroxypyruvate <=> D-Glycerate. D-Glycerate + NAD+ <=> Hydroxypyruvate + NADH + H+ (R01388, EC 1.1.1.29). Catalysed by glycerate dehydrogenase: AXF13_02735.
Step 4: D-Glycerate <=> 2-Phospho-D-glycerate. D-Glycerate + ATP <=> 2-Phospho-D-glycerate + ADP (R08572, EC 2.7.1.165). Catalysed by glycerate 2-kinase: AXF13_04525, AXF13_11545.
Step 5: 2-Phospho-D-glycerate <=> Phosphoenolpyruvate. 2-Phospho-D-glycerate <=> Phosphoenolpyruvate + H2O (R00658, EC 4.2.1.11). Catalysed by enolase 1/2/3: AXF13_11540, eno (AXF13_15030), AXF13_15545.
Step 6: Phosphoenolpyruvate <=> Oxaloacetate. Reaction R00345. No gene is listed for this step.
Step 7: Oxaloacetate <=> (S)-Malate. Reaction R00342. No gene is listed for this step.
Step 8: (S)-Malate <=> L-Malyl-CoA. Reaction R01256. No gene is listed for this step.
Step 9: L-Malyl-CoA <=> Glyoxylate. Reaction R00473. No gene is listed for this step.
Step 10: Glyoxylate <=> Glycine. Reaction R00588 (AXF13_09090), as in step 2 of module M00346.

Assimilatory sulfate reduction, sulfate => H2S (module M00176, partly present):
Step 1: Sulfate <=> Adenylyl sulfate. Reaction R00529 (sat), as in step 1 of module M00596.
Step 2: Adenylyl sulfate <=> 3'-Phosphoadenylyl sulfate. ATP + Adenylyl sulfate <=> ADP + 3'-Phosphoadenylyl sulfate (R00509, EC 2.7.1.25). Catalysed by adenylylsulfate kinase: AXF13_14495.
Step 3: 3'-Phosphoadenylyl sulfate <=> Sulfite. Thioredoxin + 3'-Phosphoadenylyl sulfate <=> Thioredoxin disulfide + Sulfite + Adenosine 3',5'-bisphosphate (R02021, EC 1.8.4.8). Catalysed by phosphoadenosine phosphosulfate reductase: AXF13_04710.
Step 4: Sulfite <=> Hydrogen sulfide. Reaction R00858 or R00859. No gene is listed for this step.

Further reactions:
- Acetyl-CoA <=> Malonyl-CoA. ATP + Acetyl-CoA + HCO3- <=> ADP + Orthophosphate + Malonyl-CoA (R00742, EC 6.4.1.2). Catalysed by acetyl-CoA carboxylase carboxyl transferase subunit alpha: AXF13_00330.
- Acetaldehyde <=> Acetyl-CoA. Acetaldehyde + CoA + NAD+ <=> Acetyl-CoA + NADH + H+ (R00228, EC 1.2.1.10). Catalysed by acetaldehyde dehydrogenase / alcohol dehydrogenase: AXF13_04215.
- Oxaloacetate + Acetyl-CoA <=> Citrate. Citrate + CoA <=> Acetyl-CoA + H2O + Oxaloacetate (R00351, EC 2.3.3.3). Catalysed by citrate (Re)-synthase: AXF13_13150.
- Isocitrate <=> Oxalosuccinate. Isocitrate + NADP+ <=> Oxalosuccinate + NADPH + H+ (R01899, EC 1.1.1.42). Catalysed by isocitrate dehydrogenase: AXF13_13155.
- Oxalosuccinate <=> 2-Oxoglutarate. Oxalosuccinate <=> 2-Oxoglutarate + CO2 (R00268, EC 1.1.1.42). Catalysed by isocitrate dehydrogenase: AXF13_13155.
- 2-Oxoglutarate <=> L-Glutamate. L-Glutamate + NADP+ + H2O <=> 2-Oxoglutarate + Ammonia + NADPH + H+ (R00248, EC 1.4.1.13, 1.4.1.4). Catalysed by glutamate dehydrogenase (NADP+): AXF13_05620; glutamate synthase (NADPH) large chain: AXF13_04230; glutamate synthase (NADPH) small chain: AXF13_09475, AXF13_11125.
- 5-Oxopentanoate <=> Glutarate. 5-Oxopentanoate + NAD+ + H2O <=> Glutarate + NADH + H+ (R02401, EC 1.2.1.20). Catalysed by succinate-semialdehyde dehydrogenase / glutarate-semialdehyde dehydrogenase: gabD (AXF13_15585).
- L-Lysine <=> D-Lysine (R00460, EC 5.1.1.10). Catalysed by amino-acid racemase: AXF13_11875.
- Phenylacetic acid <=> Phenylacetyl-CoA. ATP + Phenylacetic acid + CoA <=> AMP + Diphosphate + Phenylacetyl-CoA (R02539, EC 6.2.1.30). Catalysed by phenylacetate-CoA ligase: AXF13_02225, AXF13_13325.
- CO2 <=> Formylmethanofuran. Formylmethanofuran + 2 Oxidized ferredoxin + H2O <=> Methanofuran + 2 Reduced ferredoxin + CO2 + 2 H+ (R03015, EC 1.2.7.12). Catalysed by formylmethanofuran dehydrogenase subunit E: AXF13_04520.
- Coenzyme M 7-mercaptoheptanoylthreonine-phosphate heterodisulfide <=> Coenzyme B + Coenzyme M. Coenzyme B + Coenzyme M + 2 Oxidized ferredoxin <=> Coenzyme M 7-mercaptoheptanoylthreonine-phosphate heterodisulfide + 2 Reduced ferredoxin + 2 H+ (R11931, EC 1.8.7.3). Catalysed by heterodisulfide reductase subunit A2: AXF13_12665; heterodisulfide reductase subunit B2: AXF13_12660; heterodisulfide reductase subunit C2: AXF13_12655.
- Coenzyme M 7-mercaptoheptanoylthreonine-phosphate heterodisulfide <=> Coenzyme B + Coenzyme M. Coenzyme B + Coenzyme M + 2 Coenzyme F420 + 2 Reduced ferredoxin + 2 H+ <=> Coenzyme M 7-mercaptoheptanoylthreonine-phosphate heterodisulfide + 2 Reduced coenzyme F420 + 2 Oxidized ferredoxin (R11928, EC 1.8.98.4). Catalysed by heterodisulfide reductase subunit A2: AXF13_12665; heterodisulfide reductase subunit B2: AXF13_12660; heterodisulfide reductase subunit C2: AXF13_12655.
- Coenzyme M 7-mercaptoheptanoylthreonine-phosphate heterodisulfide <=> Coenzyme B + Coenzyme M. Coenzyme B + Coenzyme M + 2 Reduced ferredoxin + 2 H+ <=> Coenzyme M 7-mercaptoheptanoylthreonine-phosphate heterodisulfide + 2 Oxidized ferredoxin + 2 Hydrogen (R11943, EC 1.8.98.5). Catalysed by heterodisulfide reductase subunit A2: AXF13_12665; heterodisulfide reductase subunit B2: AXF13_12660; heterodisulfide reductase subunit C2: AXF13_12655.
- Coenzyme M 7-mercaptoheptanoylthreonine-phosphate heterodisulfide <=> Coenzyme B + Coenzyme M. Coenzyme B + Coenzyme M + 2 Reduced ferredoxin + 2 CO2 + 2 H+ <=> Coenzyme M 7-mercaptoheptanoylthreonine-phosphate heterodisulfide + 2 Oxidized ferredoxin + 2 Formate (R11944, EC 1.8.98.6). Catalysed by heterodisulfide reductase subunit A2: AXF13_12665; heterodisulfide reductase subunit B2: AXF13_12660; heterodisulfide reductase subunit C2: AXF13_12655.
- Acetate <=> Acetyl-CoA. ATP + Acetate + CoA <=> AMP + Diphosphate + Acetyl-CoA (R00235, EC 6.2.1.1). Catalysed by acetyl-CoA synthetase: AXF13_10380.
- CO2 <=> CO. CO + H2O + 2 Oxidized ferredoxin <=> CO2 + 2 Reduced ferredoxin + 2 H+ (R07157, EC 1.2.7.4). Catalysed by anaerobic carbon-monoxide dehydrogenase iron sulfur subunit: AXF13_11625.
- 10-Formyltetrahydrofolate <=> 5,10-Methenyltetrahydrofolate. 5,10-Methenyltetrahydrofolate + H2O <=> 10-Formyltetrahydrofolate + H+ (R01655, EC 3.5.4.9). Catalysed by methylenetetrahydrofolate dehydrogenase (NADP+) / methenyltetrahydrofolate cyclohydrolase: AXF13_15045.
- 5,10-Methenyltetrahydrofolate <=> 5,10-Methylenetetrahydrofolate. 5,10-Methylenetetrahydrofolate + NADP+ <=> 5,10-Methenyltetrahydrofolate + NADPH (R01220, EC 1.5.1.5). Catalysed by methylenetetrahydrofolate dehydrogenase (NADP+) / methenyltetrahydrofolate cyclohydrolase: AXF13_15045.
- 5,10-Methylenetetrahydrofolate <=> 5-Methyltetrahydrofolate. 5-Methyltetrahydrofolate + NAD+ <=> 5,10-Methylenetetrahydrofolate + NADH + H+ (R07168, EC 1.5.1.54). Catalysed by methylenetetrahydrofolate reductase (NADH): AXF13_11440.
- D-Glyceraldehyde <=> D-Glycerate. D-Glyceraldehyde + H2O + Oxidized ferredoxin <=> D-Glycerate + H+ + Reduced ferredoxin (R08571, EC 1.2.7.5). Catalysed by aldehyde:ferredoxin oxidoreductase: AXF13_12500.
- L-Aspartate <=> 4-Phospho-L-aspartate. ATP + L-Aspartate <=> ADP + 4-Phospho-L-aspartate (R00480, EC 2.7.2.4). Catalysed by aspartate kinase: AXF13_06065.
- 4-Phospho-L-aspartate <=> L-Aspartate 4-semialdehyde. L-Aspartate 4-semialdehyde + Orthophosphate + NADP+ <=> 4-Phospho-L-aspartate + NADPH + H+ (R02291, EC 1.2.1.11). Catalysed by aspartate-semialdehyde dehydrogenase: AXF13_12750.
- 3-Oxopropanoate <=> Acetyl-CoA. 3-Oxopropanoate + CoA + NAD+ <=> Acetyl-CoA + CO2 + NADH + H+ (R00705, EC 1.2.1.18, 1.2.1.27). Catalysed by malonate-semialdehyde dehydrogenase (acetylating) / methylmalonate-semialdehyde dehydrogenase: AXF13_01460, AXF13_12170.
- 3-Oxopropanoate <=> Acetyl-CoA. 3-Oxopropanoate + CoA + NADP+ <=> Acetyl-CoA + CO2 + NADPH + H+ (R00706, EC 1.2.1.18). Catalysed by malonate-semialdehyde dehydrogenase (acetylating) / methylmalonate-semialdehyde dehydrogenase: AXF13_01460, AXF13_12170.
- D-Fructose 6-phosphate <=> D-Fructose 1,6-bisphosphate. ATP + D-Fructose 6-phosphate <=> ADP + D-Fructose 1,6-bisphosphate (R00756, EC 2.7.1.11). Catalysed by 6-phosphofructokinase 1: AXF13_06240.
- Thiosulfate <=> Tetrathionate. 2 Thiosulfate + 2 Ferricytochrome c <=> Tetrathionate + 2 Ferrocytochrome c (R00029, EC 1.8.2.2). Catalysed by thiosulfate dehydrogenase: AXF13_09730.
- Glycolaldehyde <=> Glycolate. Glycolaldehyde + NAD+ + H2O <=> Glycolate + NADH + H+ (R01333, EC 1.2.1.21). Catalysed by lactaldehyde dehydrogenase / glycolaldehyde dehydrogenase: AXF13_12290.
- Glycolate <=> Glyoxylate. Glycolate + Oxygen <=> Glyoxylate + Hydrogen peroxide (R00475, EC 1.1.3.15). Catalysed by glycolate dehydrogenase FAD-linked subunit: AXF13_02705, AXF13_11195; glycolate dehydrogenase iron-sulfur subunit: AXF13_02700, AXF13_11190.
- Glycolate <=> Glyoxylate. Glycolate + Acceptor <=> Glyoxylate + Reduced acceptor (R00476, EC 1.1.99.14). Catalysed by glycolate dehydrogenase FAD-linked subunit: AXF13_02705, AXF13_11195; glycolate dehydrogenase iron-sulfur subunit: AXF13_02700, AXF13_11190.
- Glycolate <=> Glyoxylate. Glycolate + NAD+ <=> Glyoxylate + NADH + H+ (R00717, EC 1.1.1.29). Catalysed by glycerate dehydrogenase: AXF13_02735.
- Pyruvate <=> Phosphoenolpyruvate. ATP + Pyruvate <=> ADP + Phosphoenolpyruvate (R00200, EC 2.7.1.40). Catalysed by pyruvate kinase: AXF13_07360.
- Phosphonoacetaldehyde <=> Acetaldehyde. Phosphonoacetaldehyde + H2O <=> Acetaldehyde + Orthophosphate (R00747, EC 3.11.1.1). Catalysed by phosphonoacetaldehyde hydrolase: AXF13_15115.
- Pyruvate <=> Acetyl-CoA. Pyruvate + CoA + NAD+ <=> Acetyl-CoA + CO2 + NADH + H+ (R00209, EC 1.2.1.104). Catalysed by dihydrolipoyl dehydrogenase: AXF13_05665.
- Pyruvate + Succinate semialdehyde <=> 2,4-Dihydroxyhept-2-enedioate. Succinate semialdehyde + Pyruvate <=> 2,4-Dihydroxyhept-2-enedioate (R01647, EC 4.1.2.52). Catalysed by 4-hydroxy-2-oxoheptanedioate aldolase: AXF13_00870.
- Succinate semialdehyde <=> Succinate. Succinate semialdehyde + NAD+ + H2O <=> Succinate + NADH + H+ (R00713, EC 1.2.1.16). Catalysed by succinate-semialdehyde dehydrogenase / glutarate-semialdehyde dehydrogenase: gabD.
- Succinate semialdehyde <=> Succinate. Succinate semialdehyde + NADP+ + H2O <=> Succinate + NADPH + H+ (R00714, EC 1.2.1.16, 1.2.1.79). Catalysed by succinate-semialdehyde dehydrogenase / glutarate-semialdehyde dehydrogenase: gabD.
- L-Glutamate <=> L-Glutamine. 2 L-Glutamate + NADP+ <=> L-Glutamine + 2-Oxoglutarate + NADPH + H+ (R00114, EC 1.4.1.13). Catalysed by glutamate synthase (NADPH) large chain: AXF13_04230; glutamate synthase (NADPH) small chain: AXF13_09475, AXF13_11125.
- 2-Oxoglutarate <=> Succinyl-CoA. 2-Oxoglutarate + CoA + NAD+ <=> Succinyl-CoA + CO2 + NADH + H+ (R08549, EC 1.2.1.105). Catalysed by dihydrolipoyl dehydrogenase: AXF13_05665.
- L-Glutamate <=> L-Glutamyl-tRNA(Glu). tRNA(Glu) + L-Glutamate + ATP <=> L-Glutamyl-tRNA(Glu) + Diphosphate + AMP (R05578, EC 6.1.1.17). Catalysed by glutamyl-tRNA synthetase: AXF13_01860, AXF13_12410.
- L-Glutamyl-tRNA(Glu) <=> (S)-4-Amino-5-oxopentanoate. L-Glutamyl-tRNA(Glu) + NADPH + H+ <=> (S)-4-Amino-5-oxopentanoate + tRNA(Glu) + NADP+ (R04109, EC 1.2.1.70). Catalysed by glutamyl-tRNA reductase: AXF13_05825.
- (S)-4-Amino-5-oxopentanoate <=> 5-Aminolevulinate. 5-Aminolevulinate <=> (S)-4-Amino-5-oxopentanoate (R02272, EC 5.4.3.8). Catalysed by glutamate-1-semialdehyde 2,1-aminomutase: AXF13_00525.
- 5-Aminolevulinate <=> Porphobilinogen. 2 5-Aminolevulinate <=> Porphobilinogen + 2 H2O (R00036, EC 4.2.1.24). Catalysed by porphobilinogen synthase: AXF13_12315.
- Porphobilinogen <=> Hydroxymethylbilane. 4 Porphobilinogen + H2O <=> Hydroxymethylbilane + 4 Ammonia (R00084, EC 2.5.1.61). Catalysed by hydroxymethylbilane synthase: AXF13_06565.
- Hydroxymethylbilane <=> Uroporphyrinogen III. Hydroxymethylbilane <=> Uroporphyrinogen III + H2O (R03165, EC 4.2.1.75). Catalysed by uroporphyrinogen III methyltransferase / synthase: AXF13_12840.
- Uroporphyrinogen III <=> Precorrin 2. 2 S-Adenosyl-L-methionine + Uroporphyrinogen III <=> 2 S-Adenosyl-L-homocysteine + Precorrin 2 (R03194, EC 2.1.1.107). Catalysed by uroporphyrinogen III methyltransferase / synthase: AXF13_12840.
- D-Ribose 5-phosphate <=> 5-Phospho-alpha-D-ribose 1-diphosphate. ATP + D-Ribose 5-phosphate <=> AMP + 5-Phospho-alpha-D-ribose 1-diphosphate (R01049, EC 2.7.6.1). Catalysed by ribose-phosphate pyrophosphokinase: AXF13_05430.
- L-Serine <=> O-Acetyl-L-serine. L-Serine + Acetyl-CoA <=> O-Acetyl-L-serine + CoA (R00586, EC 2.3.1.30). Catalysed by serine O-acetyltransferase: AXF13_15470.
- Hydrogen sulfide + O-Acetyl-L-serine <=> Acetate + L-Cysteine. O-Acetyl-L-serine + Hydrogen sulfide <=> L-Cysteine + Acetate (R00897, EC 2.5.1.47). Catalysed by cysteine synthase: AXF13_12885.
- L-Serine <=> 5,10-Methylenetetrahydromethanopterin. L-Serine + 5,6,7,8-Tetrahydromethanopterin <=> 5,10-Methylenetetrahydromethanopterin + Glycine + H2O (R09099, EC 2.1.2.1). Catalysed by glycine hydroxymethyltransferase: glyA.
- 2-Phospho-D-glycerate <=> 3-Phospho-D-glycerate (R01518, EC 5.4.2.12). Catalysed by 2,3-bisphosphoglycerate-independent phosphoglycerate mutase: AXF13_02235.
- alpha-D-Glucose 6-phosphate <=> beta-D-Fructose 6-phosphate (R02740, EC 5.3.1.9). Catalysed by glucose-6-phosphate isomerase: AXF13_02640.
- 4-Hydroxybenzoate <=> Phenol. 4-Hydroxybenzoate <=> Phenol + CO2 (R01238, EC 4.1.1.61). Catalysed by flavin prenyltransferase: AXF13_14505.
- Formate <=> CO2. Formate + NAD+ <=> H+ + CO2 + NADH (R00519, EC 1.17.1.9). Catalysed by formate dehydrogenase major subunit: AXF13_02660, AXF13_02665, AXF13_07030, AXF13_07035; formate dehydrogenase iron-sulfur subunit: AXF13_00245, AXF13_01005, AXF13_02670, AXF13_07040.
- Formylmethanofuran <=> Formate. Formylmethanofuran + H2O <=> Formate + Methanofuran (R08060, EC 1.2.7.12). Catalysed by formylmethanofuran dehydrogenase subunit E: AXF13_04520.
- D-Gluconic acid <=> 2-Keto-D-gluconic acid. D-Gluconic acid + FAD <=> 2-Keto-D-gluconic acid + FADH2 (R01741, EC 1.1.99.3). Catalysed by gluconate 2-dehydrogenase alpha chain: AXF13_04150; gluconate 2-dehydrogenase gamma chain: AXF13_04155.
- L-Aspartate 4-semialdehyde <=> (2S,4S)-4-Hydroxy-2,3,4,5-tetrahydrodipicolinate. L-Aspartate 4-semialdehyde + Pyruvate <=> (2S,4S)-4-Hydroxy-2,3,4,5-tetrahydrodipicolinate + H2O (R10147, EC 4.3.3.7). Catalysed by 4-hydroxy-tetrahydrodipicolinate synthase: AXF13_02290.
- Ammonia <=> L-Glutamine. ATP + L-Glutamate + Ammonia <=> ADP + Orthophosphate + L-Glutamine (R00253, EC 6.3.1.2). Catalysed by glutamine synthetase: AXF13_04200, AXF13_05010.
- Dimethyl sulfide <=> Dimethyl sulfoxide. Dimethyl sulfide + Menaquinone + H2O <=> Dimethyl sulfoxide + Menaquinol (R09501, EC 1.8.5.3). Catalysed by anaerobic dimethyl sulfoxide reductase subunit A: AXF13_11330; anaerobic dimethyl sulfoxide reductase subunit B: AXF13_11335.
- Acrylic acid <=> Acrylamide. Acrylic acid + Ammonia <=> Acrylamide + H2O (R05551, EC 3.5.1.4). Catalysed by amidase: AXF13_12155.
- 3'-Phosphoadenylyl sulfate <=> Adenylyl sulfate. 3'-Phosphoadenylyl sulfate + H2O <=> Adenylyl sulfate + Orthophosphate (R00508, EC 3.1.3.7). Catalysed by bifunctional oligoribonuclease and PAP phosphatase NrnA: AXF13_12940.
- Thiosulfate <=> Tetrathionate. Tetrathionate + 2 e- <=> 2 Thiosulfate (R10150). Catalysed by tetrathionate reductase subunit A: AXF13_03640; tetrathionate reductase subunit B: AXF13_03630; tetrathionate reductase subunit C: AXF13_03635.
- D-Glucose 1-phosphate <=> UDP-glucose. UTP + D-Glucose 1-phosphate <=> Diphosphate + UDP-glucose (R00289, EC 2.7.7.9). Catalysed by UTP--glucose-1-phosphate uridylyltransferase: AXF13_09520.
- UDP-glucose <=> UDP-glucuronate. UDP-glucose + H2O + 2 NAD+ <=> UDP-glucuronate + 2 NADH + 2 H+ (R00286, EC 1.1.1.22). Catalysed by UDPglucose 6-dehydrogenase: AXF13_06085.
- Trithionate <=> HSO3-. Trithionate + HO- + NAD+ + 2 H2O <=> 3 HSO3- + NADH + H+ (R00295, EC 1.8.1.22). Catalysed by dissimilatory sulfite reductase alpha subunit: AXF13_14280; dissimilatory sulfite reductase beta subunit: AXF13_14285.
- Ethanol <=> Acetaldehyde. Ethanol + NAD+ <=> Acetaldehyde + NADH + H+ (R00754, EC 1.1.1.1). Catalysed by acetaldehyde dehydrogenase / alcohol dehydrogenase: AXF13_04215; alcohol dehydrogenase: AXF13_01565.
- D-Fructose 1-phosphate <=> Glycerone phosphate. D-Fructose 1-phosphate <=> Glycerone phosphate + D-Glyceraldehyde (R02568, EC 4.1.2.13). Catalysed by fructose-bisphosphate aldolase, class II: AXF13_14410; fructose-bisphosphate aldolase / 2-amino-3,7-dideoxy-D-threo-hept-6-ulosonate synthase: AXF13_12000.
- beta-D-Glucose <=> beta-D-Glucose 6-phosphate. ATP + beta-D-Glucose <=> ADP + beta-D-Glucose 6-phosphate (R01600, EC 2.7.1.2). Catalysed by glucokinase: AXF13_04475.
- alpha-D-Glucose <=> alpha-D-Glucose 6-phosphate. ATP + alpha-D-Glucose <=> ADP + alpha-D-Glucose 6-phosphate (R01786, EC 2.7.1.2). Catalysed by glucokinase: AXF13_04475.
- D-Glucose 1-phosphate <=> alpha-D-Glucose 6-phosphate (R00959, EC 5.4.2.2). Catalysed by phosphoglucomutase: AXF13_06185.
- Butanal <=> Butanoyl-CoA. Butanal + CoA + NAD+ <=> Butanoyl-CoA + NADH + H+ (R01172, EC 1.2.1.10). Catalysed by acetaldehyde dehydrogenase / alcohol dehydrogenase: AXF13_04215.
- O-Phospho-L-homoserine <=> L-Threonine. O-Phospho-L-homoserine + H2O <=> L-Threonine + Orthophosphate (R01466, EC 4.2.3.1). Catalysed by threonine synthase: AXF13_13130.
- L-Homoserine <=> L-Aspartate 4-semialdehyde. L-Homoserine + NAD+ <=> L-Aspartate 4-semialdehyde + NADH + H+ (R01773, EC 1.1.1.3). Catalysed by homoserine dehydrogenase: AXF13_13025.
- L-Homoserine <=> L-Aspartate 4-semialdehyde. L-Homoserine + NADP+ <=> L-Aspartate 4-semialdehyde + NADPH + H+ (R01775, EC 1.1.1.3). Catalysed by homoserine dehydrogenase: AXF13_13025.
- L-Homoserine <=> O-Succinyl-L-homoserine. Succinyl-CoA + L-Homoserine <=> CoA + O-Succinyl-L-homoserine (R01777, EC 2.3.1.46). Catalysed by homoserine O-succinyltransferase/O-acetyltransferase: AXF13_07545.
- (S)-Lactaldehyde <=> (S)-Lactate. (S)-Lactaldehyde + NAD+ + H2O <=> (S)-Lactate + NADH + H+ (R01446, EC 1.2.1.22). Catalysed by lactaldehyde dehydrogenase / glycolaldehyde dehydrogenase: AXF13_12290.
- (4R,7R)-4-Isopropenyl-7-methyl-2-oxo-oxepanone <=> (3R)-6-Hydroxy-3-isopropenyl-heptanoate. (4R,7R)-4-Isopropenyl-7-methyl-2-oxo-oxepanone + H2O <=> (3R)-6-Hydroxy-3-isopropenyl-heptanoate (R06390, EC 3.1.1.83). Catalysed by epsilon-lactone hydrolase: AXF13_11220.
- epsilon-Caprolactone <=> 6-Hydroxyhexanoic acid. epsilon-Caprolactone + H2O <=> 6-Hydroxyhexanoic acid (R03751, EC 3.1.1.83). Catalysed by epsilon-lactone hydrolase: AXF13_11220.
- N-Succinyl-LL-2,6-diaminoheptanedioate <=> LL-2,6-Diaminoheptanedioate. N-Succinyl-LL-2,6-diaminoheptanedioate + H2O <=> Succinate + LL-2,6-Diaminoheptanedioate (R02734, EC 3.5.1.18). Catalysed by succinyl-diaminopimelate desuccinylase: AXF13_02335.
- LL-2,6-Diaminoheptanedioate <=> meso-2,6-Diaminoheptanedioate (R02735, EC 5.1.1.7). Catalysed by diaminopimelate epimerase: AXF13_04205.
- meso-2,6-Diaminoheptanedioate <=> L-Lysine. meso-2,6-Diaminoheptanedioate <=> L-Lysine + CO2 (R00451, EC 4.1.1.20). Catalysed by diaminopimelate decarboxylase: AXF13_05000.
- L-Fuculose 1-phosphate <=> (S)-Lactaldehyde + Glycerone phosphate. L-Fuculose 1-phosphate <=> Glycerone phosphate + (S)-Lactaldehyde (R02262, EC 4.1.2.17). Catalysed by L-fuculose-phosphate aldolase: AXF13_12825.
- 2-Carboxy-2,5-dihydro-5-oxofuran-2-acetate <=> 2-Oxo-2,3-dihydrofuran-5-acetate. 2-Carboxy-2,5-dihydro-5-oxofuran-2-acetate <=> 2-Oxo-2,3-dihydrofuran-5-acetate + CO2 (R03470, EC 4.1.1.44). Catalysed by 4-carboxymuconolactone decarboxylase: AXF13_02170, AXF13_06110.
- D-Allose 6-phosphate <=> D-Allulose 6-phosphate (R09030, EC 5.3.1.6). Catalysed by ribose 5-phosphate isomerase B: AXF13_05460.
- 2,3,4,5-Tetrahydrodipicolinate <=> (2S,4S)-4-Hydroxy-2,3,4,5-tetrahydrodipicolinate. 2,3,4,5-Tetrahydrodipicolinate + NAD+ + H2O <=> (2S,4S)-4-Hydroxy-2,3,4,5-tetrahydrodipicolinate + NADH + H+ (R04198, EC 1.17.1.8). Catalysed by 4-hydroxy-tetrahydrodipicolinate reductase: AXF13_05570.
- 2,3,4,5-Tetrahydrodipicolinate <=> (2S,4S)-4-Hydroxy-2,3,4,5-tetrahydrodipicolinate. 2,3,4,5-Tetrahydrodipicolinate + NADP+ + H2O <=> (2S,4S)-4-Hydroxy-2,3,4,5-tetrahydrodipicolinate + NADPH + H+ (R04199, EC 1.17.1.8). Catalysed by 4-hydroxy-tetrahydrodipicolinate reductase: AXF13_05570.
- N-Succinyl-LL-2,6-diaminoheptanedioate <=> N-Succinyl-2-L-amino-6-oxoheptanedioate. N-Succinyl-LL-2,6-diaminoheptanedioate + 2-Oxoglutarate <=> N-Succinyl-2-L-amino-6-oxoheptanedioate + L-Glutamate (R04475, EC 2.6.1.17). Catalysed by acetylornithine/N-succinyldiaminopimelate aminotransferase: AXF13_11000.
- trans-3-Chloro-2-propene-1-ol <=> trans-3-Chloroallyl aldehyde. trans-3-Chloro-2-propene-1-ol + NAD+ <=> trans-3-Chloroallyl aldehyde + NADH + H+ (R05233, EC 1.1.1.1). Catalysed by acetaldehyde dehydrogenase / alcohol dehydrogenase: AXF13_04215; alcohol dehydrogenase: AXF13_01565.
- cis-3-Chloro-2-propene-1-ol <=> cis-3-Chloroallyl aldehyde. cis-3-Chloro-2-propene-1-ol + NAD+ <=> cis-3-Chloroallyl aldehyde + NADH + H+ (R05234, EC 1.1.1.1). Catalysed by acetaldehyde dehydrogenase / alcohol dehydrogenase: AXF13_04215; alcohol dehydrogenase: AXF13_01565.
- (4S,7R)-4-Isopropenyl-7-methyl-2-oxo-oxepanone <=> (3S)-6-Hydroxy-3-isopropenyl-heptanoate. (4S,7R)-4-Isopropenyl-7-methyl-2-oxo-oxepanone + H2O <=> (3S)-6-Hydroxy-3-isopropenyl-heptanoate (R06392, EC 3.1.1.83). Catalysed by epsilon-lactone hydrolase: AXF13_11220.
- 1-Hydroxymethylnaphthalene <=> 1-Naphthaldehyde. 1-Hydroxymethylnaphthalene + NAD+ <=> 1-Naphthaldehyde + NADH + H+ (R06917, EC 1.1.1.1). Catalysed by acetaldehyde dehydrogenase / alcohol dehydrogenase: AXF13_04215; alcohol dehydrogenase: AXF13_01565.
- (2-Naphthyl)methanol <=> 2-Naphthaldehyde. (2-Naphthyl)methanol + NAD+ <=> 2-Naphthaldehyde + NADH + H+ (R06927, EC 1.1.1.1). Catalysed by acetaldehyde dehydrogenase / alcohol dehydrogenase: AXF13_04215; alcohol dehydrogenase: AXF13_01565.
- 2-Phenylacetamide <=> Phenylacetic acid. 2-Phenylacetamide + H2O <=> Phenylacetic acid + Ammonia (R02540, EC 3.5.1.4). Catalysed by amidase: AXF13_12155.
- Benzamide <=> Benzoate. Benzamide + H2O <=> Benzoate + Ammonia (R05590, EC 3.5.1.4). Catalysed by amidase: AXF13_12155.
- 2,4-Diamino-6-nitrotoluene <=> 2,4-Diamino-6-hydroxylaminotoluene (R08034, EC 1.12.99.6). Catalysed by anaerobic carbon-monoxide dehydrogenase iron sulfur subunit: AXF13_11625; hydrogenase large subunit: AXF13_03675; hydrogenase small subunit: AXF13_03680.
- 2,4-Diamino-6-hydroxylaminotoluene <=> 2,4,6-Triaminotoluene (R08035, EC 1.8.1.22). Catalysed by dissimilatory sulfite reductase alpha subunit: AXF13_14280; dissimilatory sulfite reductase beta subunit: AXF13_14285.
- Gallate <=> 1,2,3-Trihydroxybenzene. Gallate <=> 1,2,3-Trihydroxybenzene + CO2 (R03247, EC 4.1.1.59). Catalysed by gallate decarboxylase subunit D: AXF13_07220.
- Ethanol <=> Acetaldehyde. Ethanol + Ubiquinone <=> Acetaldehyde + Ubiquinol (R09479, EC 1.1.5.5). Catalysed by alcohol dehydrogenase (quinone), cytochrome c subunit: AXF13_04145.
- Oxamate <=> Ammonia + Oxalate. Oxamate + H2O <=> Oxalate + Ammonia (R11617, EC 3.5.1.126). Catalysed by oxamate amidohydrolase: AXF13_01145.

Modules complete in this genome:
- Dissimilatory nitrate reduction, nitrate => ammonia (M00530)
- Phosphate acetyltransferase-acetate kinase pathway, acetyl-CoA => acetate (M00579)
- Dissimilatory sulfate reduction, sulfate => H2S (M00596)

Related pathways:
- Glycolysis / Gluconeogenesis; Citrate cycle (TCA cycle); Pentose phosphate pathway; Fructose and mannose metabolism; Ascorbate and aldarate metabolism; Purine metabolism; Glycine, serine and threonine metabolism; Lysine biosynthesis; Lysine degradation; Tyrosine metabolism; Phenylalanine metabolism; Inositol phosphate metabolism; Pyruvate metabolism; Chloroalkane and chloroalkene degradation; Naphthalene degradation; Aminobenzoate degradation; Glyoxylate and dicarboxylate metabolism; Nitrotoluene degradation; Styrene degradation; Methane metabolism; Carbon fixation by Calvin cycle; Other carbon fixation pathways; Vitamin B6 metabolism; Nicotinate and nicotinamide metabolism; Limonene degradation; Nitrogen metabolism; Sulfur metabolism
